Gut microbiome atlas model msp_0282: Valine, leucine and isoleucine degradation
Organism: Ruminococcus sp. CAG:330 (metagenomic species pangenome msp_0282)
4 reactions.
The model file names no subsystems; reactions are grouped by the subsystem or pathway that their identifiers have in BiGG, VMH, KEGG or MetaCyc, so a group may be only a fragment of its pathway.

1. L-Leucine:2-oxoglutarate aminotransferase, EC 2.6.1.42, 2.6.1.6, 2.6.1.67
   2-Oxoglutarate + L-Leucine <-> L-Glutamate + 4MOP  (cytosol)

2. L-Valine:2-oxoglutarate aminotransferase, EC 2.6.1.42, 2.6.1.6
   2-Oxoglutarate + L-Valine <-> L-Glutamate + 3-Methyl-2-oxobutanoate  (cytosol)

3. L-Isoleucine:2-oxoglutarate aminotransferase, EC 2.6.1.42
   2-Oxoglutarate + L-Isoleucine <-> L-Glutamate + 3MOP  (cytosol)

4. 3-Methylcrotonoyl-CoA:carbon-dioxide ligase (ADP-forming), EC 6.4.1.4
   ATP + H2CO3 + Dimethylacryloyl-CoA <-> ADP + Phosphate + H+ + 3-Methylglutaconyl-CoA  (cytosol)